bin79.mdl (vicru93/Community-scale-metabolic-modelling-in-AD): Butanoate metabolism
Organism: an organism or community that the file does not name
3 reactions and 10 genes.
The model file names no subsystems; reactions are grouped by the subsystem or pathway that their identifiers have in BiGG, VMH, KEGG or MetaCyc, so a group may be only a fragment of its pathway.

1. Butanoyl-CoA:acetate CoA-transferase, EC 2.8.3.8
   Acetate + Butyryl-CoA -> Acetyl-CoA + Butyrate  (cytosol)
   Genes: (bin79.fa_assembly.RAST.CDS.567 and bin79.fa_assembly.RAST.CDS.567_mRNA) or (bin79.fa_assembly.RAST.CDS.568_mRNA and bin79.fa_assembly.RAST.CDS.568)
   Rhea 30074; KEGG R01179; MetaNetX MNXR106854

2. rxn02527, EC 1.1.1.-
   NADH + H+ + Butanal -> NAD + n-Butanol  (cytosol)
   Genes: bin79.fa_assembly.RAST.CDS.1643 and bin79.fa_assembly.RAST.CDS.1643_mRNA
   Rhea 33202; KEGG R03544; MetaNetX MNXR95728

3. Acetoacetate:CoA ligase (AMP-forming), EC 6.2.1.16
   ATP + CoA + Acetoacetate -> PPi + AMP + H+ + Acetoacetyl-CoA  (cytosol)
   Genes: bin79.fa_assembly.RAST.CDS.335_mRNA and bin79.fa_assembly.RAST.CDS.1038_mRNA and bin79.fa_assembly.RAST.CDS.1038 and bin79.fa_assembly.RAST.CDS.335
   Rhea 16120; KEGG R01357; MetaNetX MNXR95136

Genes: bin79.fa_assembly.RAST.CDS.567, bin79.fa_assembly.RAST.CDS.567_mRNA, bin79.fa_assembly.RAST.CDS.568_mRNA, bin79.fa_assembly.RAST.CDS.568, bin79.fa_assembly.RAST.CDS.1643, bin79.fa_assembly.RAST.CDS.1643_mRNA, bin79.fa_assembly.RAST.CDS.335_mRNA, bin79.fa_assembly.RAST.CDS.1038_mRNA, bin79.fa_assembly.RAST.CDS.1038, bin79.fa_assembly.RAST.CDS.335